One subsystem of BiGGr 562_20517, a genome-scale metabolic model of Escherichia coli (genome 562.20517): 9 reactions and 10 genes.

1. methylglyoxal synthase, EC 4.2.3.3
   glycerone phosphate(2-) => methylglyoxal + phosphate  (cytosol)
   Genes: EMLEAOCG_02497

2. lactoylglutathione lyase, EC 4.4.1.5
   glutathionate(1-) + methylglyoxal => (R)-S-lactoylglutathionate(1-)  (cytosol)
   Genes: EMLEAOCG_01523

3. hydroxyacylglutathione hydrolase, EC 3.1.2.6
   H2O + (R)-S-lactoylglutathionate(1-) => glutathionate(1-) + hydron + (R)-lactate  (cytosol)
   Genes: EMLEAOCG_03291

4. aldose reductase (methylglyoxal), EC 1.1.1, 1.1.1.-
   hydron + methylglyoxal + NADPH(4-) => hydroxyacetone + NADP(3-)  (cytosol)
   Genes: EMLEAOCG_05049 or EMLEAOCG_03296 or EMLEAOCG_01340 or EMLEAOCG_05058

5. L-Lactaldehyde:NADP+ 1-oxidoreductase, EC 1.1.1.283, 1.2.1.49
   hydron + methylglyoxal + NADPH(4-) => (S)-lactaldehyde + NADP(3-)  (cytosol)

6. D-Lactaldehyde:NAD+ 1-oxidoreductase, EC 1.1.1.78, 1.1.1.79
   hydron + methylglyoxal + NADH(2-) => (R)-lactaldehyde + NAD(1-)  (cytosol)
   Genes: EMLEAOCG_04028

7. aldose reductase (methylglyoxal) (nadh)
   hydron + methylglyoxal + NADH(2-) => hydroxyacetone + NAD(1-)  (cytosol)
   Genes: EMLEAOCG_01350

8. glyoxalase III, EC 4.2.1.130
   H2O + methylglyoxal => hydron + (R)-lactate  (cytosol)
   Genes: EMLEAOCG_01083

9. Aminoacetone:oxygen oxidoreductase(deaminating)(flavin-containing), EC 1.4.3.21, 1.4.3.4, 1.4.3.6
   ammonioacetone + H2O + dioxygen => hydrogen peroxide + methylglyoxal + ammonium  (cytosol)

Genes: EMLEAOCG_02497, EMLEAOCG_01523, EMLEAOCG_01083, EMLEAOCG_03291, EMLEAOCG_05049, EMLEAOCG_03296, EMLEAOCG_01340, EMLEAOCG_05058, EMLEAOCG_04028, EMLEAOCG_01350

Subsystem: Methylglyoxal Metabolism